A KEGG organism pathway
Organism: Jeongeupia sp. USM3 (Prokaryotes > Bacteria > Betaproteobacteria > Jeongeupia)
The steps and any description are KEGG's general ones. This genome's genes are matched to them by orthology.
Only part of this genome's gene assignments is listed here. (part 4 of 7)

Reaction sequence 58 (genes listed for only part of it):
5) 2-Phospho-4-(cytidine 5'-diphospho)-2-C-methyl-D-erythritol <=> 2-C-Methyl-D-erythritol 2,4-cyclodiphosphate. 2-Phospho-4-(cytidine 5'-diphospho)-2-C-methyl-D-erythritol <=> 2-C-Methyl-D-erythritol 2,4-cyclodiphosphate + CMP (R05637, EC 4.6.1.12). Catalysed by 2-C-methyl-D-erythritol 2,4-cyclodiphosphate synthase: BJP62_07685.
6) 2-C-Methyl-D-erythritol 2,4-cyclodiphosphate <=> 1-Hydroxy-2-methyl-2-butenyl 4-diphosphate. 2-C-Methyl-D-erythritol 2,4-cyclodiphosphate + 2 Reduced ferredoxin <=> 1-Hydroxy-2-methyl-2-butenyl 4-diphosphate + H2O + 2 Oxidized ferredoxin (R08689, EC 1.17.7.1). Catalysed by (E)-4-hydroxy-3-methylbut-2-enyl-diphosphate synthase: BJP62_03375. Alternatively: 1-Hydroxy-2-methyl-2-butenyl 4-diphosphate + H2O + Oxidized flavodoxin <=> 2-C-Methyl-D-erythritol 2,4-cyclodiphosphate + Reduced flavodoxin (R10859, EC 1.17.7.3). Catalysed by (E)-4-hydroxy-3-methylbut-2-enyl-diphosphate synthase: BJP62_03375.
7) 1-Hydroxy-2-methyl-2-butenyl 4-diphosphate <=> Isopentenyl diphosphate. 1-Hydroxy-2-methyl-2-butenyl 4-diphosphate + 2 Reduced ferredoxin + 2 H+ <=> Isopentenyl diphosphate + 2 Oxidized ferredoxin + H2O (R05884, EC 1.17.7.4). Catalysed by 4-hydroxy-3-methylbut-2-en-1-yl diphosphate reductase: BJP62_02290.
8) Isopentenyl diphosphate <=> Dimethylallyl diphosphate. Reaction R01123.

Reaction sequence 59 (genes listed for only part of it):
1) Malonyl-[acyl-carrier protein] <=> Malonyl-[acp] methyl ester. S-Adenosyl-L-methionine + Malonyl-[acyl-carrier protein] <=> S-Adenosyl-L-homocysteine + Malonyl-[acp] methyl ester (R09543, EC 2.1.1.197). Catalysed by malonyl-CoA O-methyltransferase: BJP62_16875.
2) Malonyl-[acp] methyl ester <=> 3-Ketoglutaryl-[acp] methyl ester. Malonyl-[acp] methyl ester + Malonyl-[acyl-carrier protein] <=> 3-Ketoglutaryl-[acp] methyl ester + CO2 + Acyl-carrier protein (R10115, EC 2.3.1.179, 2.3.1.41). Catalysed by 3-oxoacyl-[acyl-carrier-protein] synthase I: BJP62_13915; 3-oxoacyl-[acyl-carrier-protein] synthase II: BJP62_06790, BJP62_13900.
3) 3-Ketoglutaryl-[acp] methyl ester <=> 3-Hydroxyglutaryl-[acp] methyl ester. 3-Ketoglutaryl-[acp] methyl ester + NADPH + H+ <=> 3-Hydroxyglutaryl-[acp] methyl ester + NADP+ (R10116, EC 1.1.1.100). Catalysed by 3-oxoacyl-[acyl-carrier protein] reductase: BJP62_03455, BJP62_04565, fabG (BJP62_06800), BJP62_13905.
4) 3-Hydroxyglutaryl-[acp] methyl ester <=> Enoylglutaryl-[acp] methyl ester. Reaction R10117.
5) Enoylglutaryl-[acp] methyl ester <=> Glutaryl-[acp] methyl ester. Enoylglutaryl-[acp] methyl ester + NADPH + H+ <=> Glutaryl-[acp] methyl ester + NADP+ (R10118, EC 1.3.1.10). Catalysed by enoyl-[acyl-carrier protein] reductase I: BJP62_07590, BJP62_12255.
6) Glutaryl-[acp] methyl ester <=> 3-Ketopimeloyl-[acp] methyl ester. Glutaryl-[acp] methyl ester + Malonyl-[acyl-carrier protein] <=> 3-Ketopimeloyl-[acp] methyl ester + CO2 + Acyl-carrier protein (R10119, EC 2.3.1.179, 2.3.1.41). Catalysed by 3-oxoacyl-[acyl-carrier-protein] synthase I: BJP62_13915; 3-oxoacyl-[acyl-carrier-protein] synthase II: BJP62_06790, BJP62_13900.
7) 3-Ketopimeloyl-[acp] methyl ester <=> 3-Hydroxypimeloyl-[acp] methyl ester. 3-Ketopimeloyl-[acp] methyl ester + NADPH + H+ <=> 3-Hydroxypimeloyl-[acp] methyl ester + NADP+ (R10120, EC 1.1.1.100). Catalysed by 3-oxoacyl-[acyl-carrier protein] reductase: BJP62_03455, BJP62_04565, fabG, BJP62_13905.
8) 3-Hydroxypimeloyl-[acp] methyl ester <=> Enoylpimeloyl-[acp] methyl ester. Reaction R10121.
9) Enoylpimeloyl-[acp] methyl ester <=> Pimeloyl-[acyl-carrier protein] methyl ester. Enoylpimeloyl-[acp] methyl ester + NADPH + H+ <=> Pimeloyl-[acyl-carrier protein] methyl ester + NADP+ (R10122, EC 1.3.1.10). Catalysed by enoyl-[acyl-carrier protein] reductase I: BJP62_07590, BJP62_12255.
10) Pimeloyl-[acyl-carrier protein] methyl ester <=> Pimeloyl-[acyl-carrier protein]. Pimeloyl-[acyl-carrier protein] methyl ester + H2O <=> Pimeloyl-[acyl-carrier protein] + Methanol (R09725, EC 3.1.1.85). Catalysed by pimeloyl-[acyl-carrier protein] methyl ester esterase: BJP62_08155.

Reaction sequence 60:
1) L-Glutamine <=> Carbamoyl phosphate. 2 ATP + L-Glutamine + HCO3- + H2O <=> 2 ADP + Orthophosphate + L-Glutamate + Carbamoyl phosphate (R00575, EC 6.3.5.5). Catalysed by carbamoyl-phosphate synthase large subunit: BJP62_15675; carbamoyl-phosphate synthase small subunit: BJP62_15670.
2) Carbamoyl phosphate <=> N-Carbamoyl-L-aspartate. Carbamoyl phosphate + L-Aspartate <=> Orthophosphate + N-Carbamoyl-L-aspartate (R01397, EC 2.1.3.2). Catalysed by aspartate carbamoyltransferase catalytic subunit: BJP62_13785.
3) N-Carbamoyl-L-aspartate <=> (S)-Dihydroorotate. (S)-Dihydroorotate + H2O <=> N-Carbamoyl-L-aspartate (R01993, EC 3.5.2.3). Catalysed by dihydroorotase: BJP62_11395, BJP62_13790.
4) (S)-Dihydroorotate <=> Orotate. (S)-Dihydroorotate + Fumarate <=> Orotate + Succinate (R01867, EC 1.3.98.1). Catalysed by dihydroorotate dehydrogenase (fumarate): BJP62_00695. Alternatively: (S)-Dihydroorotate + Quinone <=> Orotate + Hydroquinone (R01868, EC 1.3.5.2). Catalysed by dihydroorotate dehydrogenase: BJP62_08080.
5) Orotate + 5-Phospho-alpha-D-ribose 1-diphosphate <=> Orotidine 5'-phosphate. Orotidine 5'-phosphate + Diphosphate <=> Orotate + 5-Phospho-alpha-D-ribose 1-diphosphate (R01870, EC 2.4.2.10). Catalysed by orotate phosphoribosyltransferase: BJP62_10880.
6) Orotidine 5'-phosphate <=> UMP. Orotidine 5'-phosphate <=> UMP + CO2 (R00965, EC 4.1.1.23). Catalysed by orotidine-5'-phosphate decarboxylase: BJP62_01965.

Reaction sequence 61 (genes listed for only part of it):
1) Glycine <=> L-Serine. 5,10-Methylenetetrahydrofolate + Glycine + H2O <=> Tetrahydrofolate + L-Serine (R00945, EC 2.1.2.1). Catalysed by glycine hydroxymethyltransferase: glyA (BJP62_00775).
2) L-Serine <=> Hydroxypyruvate. Reaction R00588.
3) Hydroxypyruvate <=> D-Glycerate. D-Glycerate + NAD+ <=> Hydroxypyruvate + NADH + H+ (R01388, EC 1.1.1.29). Catalysed by glycerate dehydrogenase: BJP62_04380.
4) D-Glycerate <=> 2-Phospho-D-glycerate. D-Glycerate + ATP <=> 2-Phospho-D-glycerate + ADP (R08572, EC 2.7.1.165). Catalysed by glycerate 2-kinase: BJP62_11350.
5) 2-Phospho-D-glycerate <=> Phosphoenolpyruvate. Reaction R00658 (BJP62_02590), as in step 9 of reaction sequence 7.
6) Phosphoenolpyruvate <=> Oxaloacetate. Reaction R00345 (BJP62_08965), as in step 3 of reaction sequence 56.
7) Oxaloacetate <=> (S)-Malate. Reaction R00342 (BJP62_00865), as in step 8 of reaction sequence 16.
8) (S)-Malate <=> L-Malyl-CoA. Reaction R01256.
9) L-Malyl-CoA <=> Glyoxylate. Reaction R00473.
10) Glyoxylate <=> Glycine. Reaction R00588.

Reaction sequence 62 (genes listed for only part of it):
1) Sulfur-carrier protein <=> Adenylyl-[sulfur-carrier protein]. Reaction R07459.
2) Adenylyl-[sulfur-carrier protein] <=> Thiocarboxy-[sulfur-carrier protein]. Reaction R07461.
3) New starting compound: L-Tyrosine <=> Iminoglycine. Reaction R10246.
4) 1-Deoxy-D-xylulose 5-phosphate + Iminoglycine + Thiocarboxy-[sulfur-carrier protein] <=> 2-[(2R,5Z)-2-Carboxy-4-methylthiazol-5(2H)-ylidene]ethyl phosphate. 1-Deoxy-D-xylulose 5-phosphate + Iminoglycine + Thiocarboxy-[sulfur-carrier protein] <=> 2-[(2R,5Z)-2-Carboxy-4-methylthiazol-5(2H)-ylidene]ethyl phosphate + Sulfur-carrier protein + 2 H2O (R10247, EC 2.8.1.10). Catalysed by thiazole synthase: BJP62_08385.
5) 2-[(2R,5Z)-2-Carboxy-4-methylthiazol-5(2H)-ylidene]ethyl phosphate <=> 2-(2-Carboxy-4-methylthiazol-5-yl)ethyl phosphate. Reaction R09977.
6) New starting compound: Aminoimidazole ribotide <=> 4-Amino-2-methyl-5-(phosphooxymethyl)pyrimidine. Aminoimidazole ribotide + S-Adenosyl-L-methionine <=> 4-Amino-2-methyl-5-(phosphooxymethyl)pyrimidine + 5'-Deoxyadenosine + L-Methionine + Formate + CO (R03472, EC 4.1.99.17). Catalysed by phosphomethylpyrimidine synthase: BJP62_09565.
7) 4-Amino-2-methyl-5-(phosphooxymethyl)pyrimidine <=> 4-Amino-5-hydroxymethyl-2-methylpyrimidine diphosphate. Reaction R04509 (BJP62_11100, BJP62_12225), as in step 3 of reaction sequence 38.
8) 4-Amino-5-hydroxymethyl-2-methylpyrimidine diphosphate + 2-(2-Carboxy-4-methylthiazol-5-yl)ethyl phosphate <=> Thiamin monophosphate. 4-Amino-5-hydroxymethyl-2-methylpyrimidine diphosphate + 2-(2-Carboxy-4-methylthiazol-5-yl)ethyl phosphate <=> Thiamin monophosphate + Diphosphate + CO2 (R10712, EC 2.5.1.3). Catalysed by thiamine-phosphate pyrophosphorylase: BJP62_12220.
9) Thiamin monophosphate <=> Thiamin diphosphate. ATP + Thiamin monophosphate <=> ADP + Thiamin diphosphate (R00617, EC 2.7.4.16). Catalysed by thiamine-monophosphate kinase: BJP62_00820.

Reaction sequence 63 (genes listed for only part of it):
1) L-Glutamate <=> N-Acetyl-L-glutamate. Acetyl-CoA + L-Glutamate <=> CoA + N-Acetyl-L-glutamate (R00259, EC 2.3.1.1). Catalysed by glutamate N-acetyltransferase / amino-acid N-acetyltransferase: BJP62_15015; amino-acid N-acetyltransferase: BJP62_08685.
2) N-Acetyl-L-glutamate <=> N-Acetyl-L-glutamate 5-phosphate. ATP + N-Acetyl-L-glutamate <=> ADP + N-Acetyl-L-glutamate 5-phosphate (R02649, EC 2.7.2.8). Catalysed by acetylglutamate kinase: BJP62_09015.
3) N-Acetyl-L-glutamate 5-phosphate <=> N-Acetyl-L-glutamate 5-semialdehyde. N-Acetyl-L-glutamate 5-semialdehyde + Orthophosphate + NADP+ <=> N-Acetyl-L-glutamate 5-phosphate + NADPH + H+ (R03443, EC 1.2.1.38). Catalysed by N-acetyl-gamma-glutamyl-phosphate reductase: BJP62_07630.
4) N-Acetyl-L-glutamate 5-semialdehyde <=> N-Acetylornithine. Reaction R02283.
5) N-Acetylornithine <=> L-Ornithine. N-Acetylornithine + L-Glutamate <=> L-Ornithine + N-Acetyl-L-glutamate (R02282, EC 2.3.1.35). Catalysed by glutamate N-acetyltransferase / amino-acid N-acetyltransferase: BJP62_15015.

Reaction sequence 64 (genes listed for only part of it):
1) L-Valine <=> 3-Methyl-2-oxobutanoic acid. Reaction R01214 (BJP62_06600), as in step 5 of reaction sequence 4.
2) 3-Methyl-2-oxobutanoic acid <=> 2-Dehydropantoate. 5,10-Methylenetetrahydrofolate + 3-Methyl-2-oxobutanoic acid + H2O <=> Tetrahydrofolate + 2-Dehydropantoate (R01226, EC 2.1.2.11). Catalysed by 3-methyl-2-oxobutanoate hydroxymethyltransferase: BJP62_08515.
3) 2-Dehydropantoate <=> (R)-Pantoate. Reaction R02472.
4) New starting compound: L-Aspartate <=> beta-Alanine. L-Aspartate <=> beta-Alanine + CO2 (R00489, EC 4.1.1.11). Catalysed by aspartate 1-decarboxylase: BJP62_14090.
5) (R)-Pantoate + beta-Alanine <=> Pantothenate. ATP + (R)-Pantoate + beta-Alanine <=> AMP + Diphosphate + Pantothenate (R02473, EC 6.3.2.1). Catalysed by pantoate--beta-alanine ligase: BJP62_08500.

Reaction sequence 65 (genes listed for only part of it):
1) D-Erythrose 4-phosphate <=> 4-Phospho-D-erythronate. Reaction R01825.
2) 4-Phospho-D-erythronate <=> 2-Oxo-3-hydroxy-4-phosphobutanoate. Reaction R04210.
3) 2-Oxo-3-hydroxy-4-phosphobutanoate <=> O-Phospho-4-hydroxy-L-threonine. O-Phospho-4-hydroxy-L-threonine + 2-Oxoglutarate <=> 2-Oxo-3-hydroxy-4-phosphobutanoate + L-Glutamate (R05085, EC 2.6.1.52). Catalysed by phosphoserine aminotransferase: BJP62_00150.
4) O-Phospho-4-hydroxy-L-threonine <=> 2-Amino-3-oxo-4-phosphonooxybutyrate. O-Phospho-4-hydroxy-L-threonine + NAD+ <=> 2-Amino-3-oxo-4-phosphonooxybutyrate + NADH + H+ (R05681, EC 1.1.1.262). Catalysed by 4-hydroxythreonine-4-phosphate dehydrogenase: BJP62_08815.
5) 2-Amino-3-oxo-4-phosphonooxybutyrate <=> 3-Amino-2-oxopropyl phosphate. 2-Amino-3-oxo-4-phosphonooxybutyrate <=> 3-Amino-2-oxopropyl phosphate + CO2 (R07406, EC 1.1.1.262). Catalysed by 4-hydroxythreonine-4-phosphate dehydrogenase: BJP62_08815.
6) 3-Amino-2-oxopropyl phosphate <=> Pyridoxine phosphate. 3-Amino-2-oxopropyl phosphate + 1-Deoxy-D-xylulose 5-phosphate <=> Pyridoxine phosphate + Orthophosphate + 2 H2O (R05838, EC 2.6.99.2). Catalysed by pyridoxine 5-phosphate synthase: BJP62_00640.
7) Pyridoxine phosphate <=> Pyridoxal phosphate. Reaction R00278.

Reaction sequence 66 (genes listed for only part of it):
1) AMP <=> IMP. Reaction R00181.
2) IMP <=> Inosine. IMP + H2O <=> Inosine + Orthophosphate (R01126, EC 3.1.3.5). Catalysed by 5'-nucleotidase: BJP62_09640; 5'-nucleotidase: BJP62_04135; 5'/3'-nucleotidase: BJP62_02375.
3) From the substrate of step 1: AMP <=> Adenosine. AMP + H2O <=> Adenosine + Orthophosphate (R00183, EC 3.1.3.5). Catalysed by 5'-nucleotidase: BJP62_09640; 5'-nucleotidase: BJP62_04135; 5'/3'-nucleotidase: BJP62_02375.
4) Adenosine <=> Inosine. Adenosine + H2O <=> Inosine + Ammonia (R01560, EC 3.5.4.4). Catalysed by purine-nucleoside/S-methyl-5'-thioadenosine phosphorylase / adenosine deaminase: BJP62_15390.
5) Inosine <=> Hypoxanthine. Inosine + Orthophosphate <=> Hypoxanthine + alpha-D-Ribose 1-phosphate (R01863, EC 2.4.2.1). Catalysed by purine-nucleoside/S-methyl-5'-thioadenosine phosphorylase / adenosine deaminase: BJP62_15390; purine/pyrimidine-nucleoside phosphorylase: BJP62_04595.
6) Hypoxanthine <=> Xanthine. Reaction R01768 or R01769.
7) Xanthine <=> Urate. Reaction R02103 or R02107.

Reaction sequence 67 (genes listed for only part of it):
1) D-Glucose 1-phosphate <=> CDP-glucose. CTP + D-Glucose 1-phosphate <=> Diphosphate + CDP-glucose (R00956, EC 2.7.7.33). Catalysed by glucose-1-phosphate cytidylyltransferase: BJP62_01805.
2) CDP-glucose <=> CDP-4-dehydro-6-deoxy-D-glucose. CDP-glucose <=> CDP-4-dehydro-6-deoxy-D-glucose + H2O (R02426, EC 4.2.1.45). Catalysed by CDP-glucose 4,6-dehydratase: BJP62_01810.
3) CDP-4-dehydro-6-deoxy-D-glucose <=> CDP-4-dehydro-3,6-dideoxy-D-glucose. CDP-4-dehydro-3,6-dideoxy-D-glucose + NAD+ + H2O <=> CDP-4-dehydro-6-deoxy-D-glucose + NADH + H+ (R03391, EC 1.17.1.1). Catalysed by CDP-4-dehydro-6-deoxyglucose reductase, E3: BJP62_17120. Alternatively: CDP-4-dehydro-3,6-dideoxy-D-glucose + NADP+ + H2O <=> CDP-4-dehydro-6-deoxy-D-glucose + NADPH + H+ (R03392, EC 1.17.1.1). Catalysed by CDP-4-dehydro-6-deoxyglucose reductase, E3: BJP62_17120.
4) CDP-4-dehydro-3,6-dideoxy-D-glucose <=> CDP-abequose. Reaction R08711.

Reaction sequence 68 (genes listed for only part of it):
1) L-Glutamate <=> 4-Aminobutanoate. Reaction R00261.
2) 4-Aminobutanoate <=> Succinate semialdehyde. 4-Aminobutanoate + 2-Oxoglutarate <=> Succinate semialdehyde + L-Glutamate (R01648, EC 2.6.1.19). Catalysed by 4-aminobutyrate aminotransferase: BJP62_10310.
3) Succinate semialdehyde <=> Succinate. Succinate semialdehyde + NAD+ + H2O <=> Succinate + NADH + H+ (R00713, EC 1.2.1.16). Catalysed by succinate-semialdehyde dehydrogenase / glutarate-semialdehyde dehydrogenase: gabD (BJP62_10315). Alternatively: Succinate semialdehyde + NADP+ + H2O <=> Succinate + NADPH + H+ (R00714, EC 1.2.1.16, 1.2.1.79). Catalysed by succinate-semialdehyde dehydrogenase / glutarate-semialdehyde dehydrogenase: gabD.

Reaction sequence 69 (genes listed for only part of it):
1) Tetrahydrofolate <=> 5,10-Methylenetetrahydrofolate. Reaction R00945 (glyA), as in step 1 of reaction sequence 61.
2) 5,10-Methylenetetrahydrofolate <=> 5,10-Methenyltetrahydrofolate. 5,10-Methylenetetrahydrofolate + NADP+ <=> 5,10-Methenyltetrahydrofolate + NADPH (R01220, EC 1.5.1.5). Catalysed by methylenetetrahydrofolate dehydrogenase (NADP+) / methenyltetrahydrofolate cyclohydrolase: BJP62_08085.
3) 5,10-Methenyltetrahydrofolate <=> 10-Formyltetrahydrofolate. 5,10-Methenyltetrahydrofolate + H2O <=> 10-Formyltetrahydrofolate + H+ (R01655, EC 3.5.4.9). Catalysed by methylenetetrahydrofolate dehydrogenase (NADP+) / methenyltetrahydrofolate cyclohydrolase: BJP62_08085.
4) 10-Formyltetrahydrofolate <=> Tetrahydrofolate. Reaction R00943.

Reaction sequence 70 (genes listed for only part of it):
1) Pyruvate <=> (R)-2-Methylmalate. Reaction R07399.
2) (R)-2-Methylmalate <=> 2-Methylmaleate. (R)-2-Methylmalate <=> 2-Methylmaleate + H2O (R03896, EC 4.2.1.35). Catalysed by 3-isopropylmalate/(R)-2-methylmalate dehydratase large subunit: BJP62_01000; 3-isopropylmalate/(R)-2-methylmalate dehydratase small subunit: BJP62_01010.
3) 2-Methylmaleate <=> D-erythro-3-Methylmalate. 2-Methylmaleate + H2O <=> D-erythro-3-Methylmalate (R03898, EC 4.2.1.35). Catalysed by 3-isopropylmalate/(R)-2-methylmalate dehydratase large subunit: BJP62_01000; 3-isopropylmalate/(R)-2-methylmalate dehydratase small subunit: BJP62_01010.
4) D-erythro-3-Methylmalate <=> 2-Oxobutanoate. 2-Oxobutanoate + CO2 + NADH + H+ <=> D-erythro-3-Methylmalate + NAD+ (R00994, EC 1.1.1.85). Catalysed by 3-isopropylmalate dehydrogenase: BJP62_01025.

Reaction sequence 71 (genes listed for only part of it):
1) 3-Phospho-D-glycerate <=> 3-Phosphonooxypyruvate. Reaction R01513.
2) 3-Phosphonooxypyruvate <=> O-Phospho-L-serine. O-Phospho-L-serine + 2-Oxoglutarate <=> 3-Phosphonooxypyruvate + L-Glutamate (R04173, EC 2.6.1.52). Catalysed by phosphoserine aminotransferase: BJP62_00150.
3) O-Phospho-L-serine <=> L-Serine. O-Phospho-L-serine + H2O <=> L-Serine + Orthophosphate (R00582, EC 3.1.3.3). Catalysed by phosphoserine phosphatase: BJP62_02230.

Reaction sequence 72 (genes listed for only part of it):
1) Dimethylallyl diphosphate + Isopentenyl diphosphate <=> Geranyl diphosphate. Dimethylallyl diphosphate + Isopentenyl diphosphate <=> Diphosphate + Geranyl diphosphate (R01658, EC 2.5.1.1). Catalysed by farnesyl diphosphate synthase: BJP62_16540.
2) Geranyl diphosphate + Isopentenyl diphosphate <=> trans,trans-Farnesyl diphosphate. Geranyl diphosphate + Isopentenyl diphosphate <=> Diphosphate + trans,trans-Farnesyl diphosphate (R02003, EC 2.5.1.10). Catalysed by farnesyl diphosphate synthase: BJP62_16540.
3) trans,trans-Farnesyl diphosphate + Isopentenyl diphosphate <=> Geranylgeranyl diphosphate. Reaction R02061.

Reaction sequence 73 (genes listed for only part of it):
1) L-Methionine <=> S-Adenosyl-L-methionine. Orthophosphate + Diphosphate + S-Adenosyl-L-methionine <=> ATP + L-Methionine + H2O (R00177, EC 2.5.1.6). Catalysed by S-adenosylmethionine synthetase: BJP62_09755.
2) S-Adenosyl-L-methionine <=> S-Adenosyl-L-homocysteine. Reaction R04858.
3) S-Adenosyl-L-homocysteine <=> L-Homocysteine. S-Adenosyl-L-homocysteine + H2O <=> Adenosine + L-Homocysteine (R00192, EC 3.13.2.1). Catalysed by adenosylhomocysteinase: BJP62_09785.
4) L-Serine + L-Homocysteine <=> L-Cystathionine. Reaction R01290.

Reaction sequence 74 (genes listed for only part of it):
1) L-Arginine <=> Agmatine. L-Arginine <=> Agmatine + CO2 (R00566, EC 4.1.1.19). Catalysed by arginine decarboxylase: BJP62_03840.
2) Agmatine <=> Putrescine. Reaction R01157.
3) New starting compound: S-Adenosyl-L-methionine <=> S-Adenosylmethioninamine. Reaction R00178.
4) S-Adenosylmethioninamine + Putrescine <=> Spermidine. S-Adenosylmethioninamine + Putrescine <=> 5'-Methylthioadenosine + Spermidine (R01920, EC 2.5.1.16). Catalysed by spermidine synthase: BJP62_09055.

Reaction sequence 75 (genes listed for only part of it):
1) GMP <=> Guanosine. GMP + H2O <=> Guanosine + Orthophosphate (R01227, EC 3.1.3.5). Catalysed by 5'-nucleotidase: BJP62_09640; 5'-nucleotidase: BJP62_04135; 5'/3'-nucleotidase: BJP62_02375.
2) Guanosine <=> Guanine. Guanosine + Orthophosphate <=> Guanine + alpha-D-Ribose 1-phosphate (R02147, EC 2.4.2.1). Catalysed by purine-nucleoside/S-methyl-5'-thioadenosine phosphorylase / adenosine deaminase: BJP62_15390; purine/pyrimidine-nucleoside phosphorylase: BJP62_04595.
3) Guanine <=> Xanthine. Reaction R01676.
4) Xanthine <=> Urate. Reaction R02103 or R02107.

Reaction sequence 76 (genes listed for only part of it):
1) Sedoheptulose 7-phosphate <=> D-glycero-alpha-D-manno-Heptose 7-phosphate (R09769, EC 5.3.1.28). Catalysed by D-sedoheptulose 7-phosphate isomerase: BJP62_13820, BJP62_14825.
2) D-glycero-alpha-D-manno-Heptose 7-phosphate <=> D-glycero-alpha-D-manno-Heptose 1,7-bisphosphate. Reaction R09770.
3) D-glycero-alpha-D-manno-Heptose 1,7-bisphosphate <=> D-glycero-alpha-D-manno-Heptose 1-phosphate. D-glycero-alpha-D-manno-Heptose 1,7-bisphosphate + H2O <=> D-glycero-alpha-D-manno-Heptose 1-phosphate + Orthophosphate (R09771, EC 3.1.3.83). Catalysed by D-glycero-D-manno-heptose 1,7-bisphosphate phosphatase: BJP62_13295.
4) D-glycero-alpha-D-manno-Heptose 1-phosphate <=> GDP-D-glycero-alpha-D-manno-heptose. Reaction R09772.

Further reactions:
- Acetoacetyl-[acp] <=> (3R)-3-Hydroxybutanoyl-[acyl-carrier protein]. (3R)-3-Hydroxybutanoyl-[acyl-carrier protein] + NADP+ <=> Acetoacetyl-[acp] + NADPH + H+ (R04533, EC 1.1.1.100). Catalysed by 3-oxoacyl-[acyl-carrier protein] reductase: BJP62_03455, BJP62_04565, fabG, BJP62_13905.
- But-2-enoyl-[acyl-carrier protein] <=> Butyryl-[acp]. Butyryl-[acp] + NAD+ <=> But-2-enoyl-[acyl-carrier protein] + NADH + H+ (R04429, EC 1.3.1.9). Catalysed by enoyl-[acyl-carrier protein] reductase I: BJP62_07590, BJP62_12255.
- But-2-enoyl-[acyl-carrier protein] <=> Butyryl-[acp]. Butyryl-[acp] + NADP+ <=> But-2-enoyl-[acyl-carrier protein] + NADPH + H+ (R04430, EC 1.3.1.10). Catalysed by enoyl-[acyl-carrier protein] reductase I: BJP62_07590, BJP62_12255.
- Butyryl-[acp] + Malonyl-[acyl-carrier protein] <=> 3-Oxohexanoyl-[acp]. Butyryl-[acp] + Malonyl-[acyl-carrier protein] <=> 3-Oxohexanoyl-[acp] + CO2 + Acyl-carrier protein (R04952, EC 2.3.1.179, 2.3.1.41). Catalysed by 3-oxoacyl-[acyl-carrier-protein] synthase I: BJP62_13915; 3-oxoacyl-[acyl-carrier-protein] synthase II: BJP62_06790, BJP62_13900.
- 3-Oxohexanoyl-[acp] <=> (3R)-3-Hydroxyhexanoyl-[acyl-carrier protein]. (3R)-3-Hydroxyhexanoyl-[acyl-carrier protein] + NADP+ <=> 3-Oxohexanoyl-[acp] + NADPH + H+ (R04953, EC 1.1.1.100). Catalysed by 3-oxoacyl-[acyl-carrier protein] reductase: BJP62_03455, BJP62_04565, fabG, BJP62_13905.
- trans-Hex-2-enoyl-[acp] <=> Hexanoyl-[acp]. Hexanoyl-[acp] + NAD+ <=> trans-Hex-2-enoyl-[acp] + NADH + H+ (R04955, EC 1.3.1.9). Catalysed by enoyl-[acyl-carrier protein] reductase I: BJP62_07590, BJP62_12255.
- trans-Hex-2-enoyl-[acp] <=> Hexanoyl-[acp]. Hexanoyl-[acp] + NADP+ <=> trans-Hex-2-enoyl-[acp] + NADPH + H+ (R04956, EC 1.3.1.10). Catalysed by enoyl-[acyl-carrier protein] reductase I: BJP62_07590, BJP62_12255.
- Hexanoyl-[acp] + Malonyl-[acyl-carrier protein] <=> 3-Oxooctanoyl-[acp]. Hexanoyl-[acp] + Malonyl-[acyl-carrier protein] <=> 3-Oxooctanoyl-[acp] + CO2 + Acyl-carrier protein (R04957, EC 2.3.1.179, 2.3.1.41). Catalysed by 3-oxoacyl-[acyl-carrier-protein] synthase I: BJP62_13915; 3-oxoacyl-[acyl-carrier-protein] synthase II: BJP62_06790, BJP62_13900.
- 3-Oxooctanoyl-[acp] <=> (3R)-3-Hydroxyoctanoyl-[acyl-carrier protein]. (3R)-3-Hydroxyoctanoyl-[acyl-carrier protein] + NADP+ <=> 3-Oxooctanoyl-[acp] + NADPH + H+ (R04536, EC 1.1.1.100). Catalysed by 3-oxoacyl-[acyl-carrier protein] reductase: BJP62_03455, BJP62_04565, fabG, BJP62_13905.
- trans-Oct-2-enoyl-[acp] <=> Octanoyl-[acp]. Octanoyl-[acp] + NAD+ <=> trans-Oct-2-enoyl-[acp] + NADH + H+ (R04958, EC 1.3.1.9). Catalysed by enoyl-[acyl-carrier protein] reductase I: BJP62_07590, BJP62_12255.
- trans-Oct-2-enoyl-[acp] <=> Octanoyl-[acp]. Octanoyl-[acp] + NADP+ <=> trans-Oct-2-enoyl-[acp] + NADPH + H+ (R04959, EC 1.3.1.10). Catalysed by enoyl-[acyl-carrier protein] reductase I: BJP62_07590, BJP62_12255.
- Octanoyl-[acp] + Malonyl-[acyl-carrier protein] <=> 3-Oxodecanoyl-[acp]. Octanoyl-[acp] + Malonyl-[acyl-carrier protein] <=> 3-Oxodecanoyl-[acp] + CO2 + Acyl-carrier protein (R04960, EC 2.3.1.179, 2.3.1.41). Catalysed by 3-oxoacyl-[acyl-carrier-protein] synthase I: BJP62_13915; 3-oxoacyl-[acyl-carrier-protein] synthase II: BJP62_06790, BJP62_13900.
- 3-Oxodecanoyl-[acp] <=> (3R)-3-Hydroxydecanoyl-[acyl-carrier protein]. (3R)-3-Hydroxydecanoyl-[acyl-carrier protein] + NADP+ <=> 3-Oxodecanoyl-[acp] + NADPH (R04534, EC 1.1.1.100). Catalysed by 3-oxoacyl-[acyl-carrier protein] reductase: BJP62_03455, BJP62_04565, fabG, BJP62_13905.
- trans-Dec-2-enoyl-[acp] <=> Decanoyl-[acp]. Decanoyl-[acp] + NAD+ <=> trans-Dec-2-enoyl-[acp] + NADH + H+ (R04961, EC 1.3.1.9). Catalysed by enoyl-[acyl-carrier protein] reductase I: BJP62_07590, BJP62_12255.
- trans-Dec-2-enoyl-[acp] <=> Decanoyl-[acp]. Decanoyl-[acp] + NADP+ <=> trans-Dec-2-enoyl-[acp] + NADPH + H+ (R04962, EC 1.3.1.10). Catalysed by enoyl-[acyl-carrier protein] reductase I: BJP62_07590, BJP62_12255.
- Decanoyl-[acp] + Malonyl-[acyl-carrier protein] <=> 3-Oxododecanoyl-[acp]. Decanoyl-[acp] + Malonyl-[acyl-carrier protein] <=> 3-Oxododecanoyl-[acp] + CO2 + Acyl-carrier protein (R04963, EC 2.3.1.179, 2.3.1.41). Catalysed by 3-oxoacyl-[acyl-carrier-protein] synthase I: BJP62_13915; 3-oxoacyl-[acyl-carrier-protein] synthase II: BJP62_06790, BJP62_13900.
- 3-Oxododecanoyl-[acp] <=> (3R)-3-Hydroxydodecanoyl-[acyl-carrier protein]. (3R)-3-Hydroxydodecanoyl-[acyl-carrier protein] + NADP+ <=> 3-Oxododecanoyl-[acp] + NADPH + H+ (R04964, EC 1.1.1.100). Catalysed by 3-oxoacyl-[acyl-carrier protein] reductase: BJP62_03455, BJP62_04565, fabG, BJP62_13905.
- trans-Dodec-2-enoyl-[acp] <=> Dodecanoyl-[acyl-carrier protein]. Dodecanoyl-[acyl-carrier protein] + NAD+ <=> trans-Dodec-2-enoyl-[acp] + NADH + H+ (R04724, EC 1.3.1.9). Catalysed by enoyl-[acyl-carrier protein] reductase I: BJP62_07590, BJP62_12255.
- trans-Dodec-2-enoyl-[acp] <=> Dodecanoyl-[acyl-carrier protein]. Dodecanoyl-[acyl-carrier protein] + NADP+ <=> trans-Dodec-2-enoyl-[acp] + NADPH + H+ (R04725, EC 1.3.1.10). Catalysed by enoyl-[acyl-carrier protein] reductase I: BJP62_07590, BJP62_12255.
- Dodecanoyl-[acyl-carrier protein] + Malonyl-[acyl-carrier protein] <=> 3-Oxotetradecanoyl-[acp]. Dodecanoyl-[acyl-carrier protein] + Malonyl-[acyl-carrier protein] <=> 3-Oxotetradecanoyl-[acp] + CO2 + Acyl-carrier protein (R04726, EC 2.3.1.179, 2.3.1.41). Catalysed by 3-oxoacyl-[acyl-carrier-protein] synthase I: BJP62_13915; 3-oxoacyl-[acyl-carrier-protein] synthase II: BJP62_06790, BJP62_13900.
- 3-Oxotetradecanoyl-[acp] <=> (3R)-3-Hydroxytetradecanoyl-[acyl-carrier protein]. (3R)-3-Hydroxytetradecanoyl-[acyl-carrier protein] + NADP+ <=> 3-Oxotetradecanoyl-[acp] + NADPH + H+ (R04566, EC 1.1.1.100). Catalysed by 3-oxoacyl-[acyl-carrier protein] reductase: BJP62_03455, BJP62_04565, fabG, BJP62_13905.
- trans-Tetradec-2-enoyl-[acp] <=> Tetradecanoyl-[acp]. Tetradecanoyl-[acp] + NAD+ <=> trans-Tetradec-2-enoyl-[acp] + NADH + H+ (R04966, EC 1.3.1.9). Catalysed by enoyl-[acyl-carrier protein] reductase I: BJP62_07590, BJP62_12255.
- trans-Tetradec-2-enoyl-[acp] <=> Tetradecanoyl-[acp]. Tetradecanoyl-[acp] + NADP+ <=> trans-Tetradec-2-enoyl-[acp] + NADPH + H+ (R04967, EC 1.3.1.10). Catalysed by enoyl-[acyl-carrier protein] reductase I: BJP62_07590, BJP62_12255.
- Tetradecanoyl-[acp] + Malonyl-[acyl-carrier protein] <=> 3-Oxohexadecanoyl-[acp]. Tetradecanoyl-[acp] + Malonyl-[acyl-carrier protein] <=> 3-Oxohexadecanoyl-[acp] + CO2 + Acyl-carrier protein (R04968, EC 2.3.1.179, 2.3.1.41). Catalysed by 3-oxoacyl-[acyl-carrier-protein] synthase I: BJP62_13915; 3-oxoacyl-[acyl-carrier-protein] synthase II: BJP62_06790, BJP62_13900.
- 3-Oxohexadecanoyl-[acp] <=> (3R)-3-Hydroxypalmitoyl-[acyl-carrier protein]. (3R)-3-Hydroxypalmitoyl-[acyl-carrier protein] + NADP+ <=> 3-Oxohexadecanoyl-[acp] + NADPH + H+ (R04543, EC 1.1.1.100). Catalysed by 3-oxoacyl-[acyl-carrier protein] reductase: BJP62_03455, BJP62_04565, fabG, BJP62_13905.

Name of this pathway: Metabolic pathways - Jeongeupia sp. USM3
KEGG pathway jeu01100
